One subsystem of MAGs_co_5657 (ParkinsonLab/ChickenGIT_modeling), a genome-scale metabolic model of an organism or community that the file does not name: 30 reactions and 8 genes.

- 2-Phospho-D-glycerate <=> H2O + Phosphoenolpyruvate in the cytosol. 2-phospho-D-glycerate hydro-lyase (phosphoenolpyruvate-forming) (EC 4.2.1.11), encoded by MAGs_co_5657_fna1_125527_126801.
- D-glucose-6-phosphate <=> D-fructose-6-phosphate in the cytosol. D-glucose-6-phosphate aldose-ketose-isomerase (EC 5.3.1.9), encoded by MAGs_co_5657_fna3_110537_108996.
- ATP + D-fructose-6-phosphate => ADP + H+ + D-fructose-1,6-bisphosphate in the cytosol. ATP:D-fructose-6-phosphate 1-phosphotransferase (EC 2.7.1.11), encoded by MAGs_co_5657_fna1_179265_180326.
- D-fructose-1,6-bisphosphate <=> Glyceraldehyde3-phosphate + Glycerone-phosphate in the cytosol. D-fructose-1,6-bisphosphate D-glyceraldehyde-3-phosphate-lyase (glycerone-phosphate-forming) (EC 4.1.2.13, 4.1.2.7), encoded by MAGs_co_5657_fna1_39886_38864.
- Glyceraldehyde3-phosphate <=> Glycerone-phosphate in the cytosol. D-glyceraldehyde-3-phosphate aldose-ketose-isomerase (EC 5.3.1.1), encoded by MAGs_co_5657_fna2_273050_273796.
- Sedoheptulose 1,7-bisphosphate <=> Glycerone-phosphate + D-Erythrose4-phosphate in the cytosol. Sedoheptulose 1,7-bisphosphate D-glyceraldehyde-3-phosphate-lyase (EC 4.1.2.13, 4.1.2.7), encoded by MAGs_co_5657_fna1_39886_38864.
- D-fructose-1-phosphate <=> Glycerone-phosphate + D-Glyceraldehyde in the cytosol. D-Fructose 1-phosphate D-glyceraldehyde-3-phosphate-lyase (EC 4.1.2.13, 4.1.2.7), encoded by MAGs_co_5657_fna1_39886_38864.
- 1,6-di-O-phosphonato-beta-D-fructofuranose <=> Glyceraldehyde3-phosphate + Glycerone-phosphate in the cytosol. beta-D-fructose-1,6-bisphosphate D-glyceraldehyde-3-phosphate-lyase (glycerone-phosphate-forming) (EC 4.1.2.13, 4.1.2.7), encoded by MAGs_co_5657_fna1_39886_38864.
- Phosphate + NAD + Glyceraldehyde3-phosphate <=> H+ + NADH + 1,3-Bisphospho-D-glycerate in the cytosol. D-Glyceraldehyde-3-phosphate:NAD+ oxidoreductase(phosphorylating) (EC 1.2.1.12), encoded by MAGs_co_5657_fna2_76912_75923.
- ATP + 3-Phosphoglycerate <=> ADP + 1,3-Bisphospho-D-glycerate in the cytosol. ATP:3-phospho-D-glycerate 1-phosphotransferase (EC 2.7.2.3), encoded by MAGs_co_5657_fna2_75806_74610.
- D-fructose-6-phosphate + CTP => H+ + CDP + D-fructose-1,6-bisphosphate in the cytosol. CTP:D-fructose-6-phosphate 1-phosphotransferase (EC 2.7.1.11), encoded by MAGs_co_5657_fna1_179265_180326.
- D-fructose-6-phosphate + UTP => H+ + UDP + D-fructose-1,6-bisphosphate in the cytosol. UTP:D-fructose-6-phosphate 1-phosphotransferase (EC 2.7.1.11), encoded by MAGs_co_5657_fna1_179265_180326.
- D-fructose-6-phosphate + ITP => H+ + D-fructose-1,6-bisphosphate + IDP in the cytosol. ITP:D-fructose-6-phosphate 1-phosphotransferase (EC 2.7.1.11), encoded by MAGs_co_5657_fna1_179265_180326.
- beta-D-Glucose 6-phosphate <=> D-fructose-6-phosphate in the cytosol. beta-D-Glucose 6-phosphate ketol-isomerase (EC 5.3.1.9), encoded by MAGs_co_5657_fna3_110537_108996.
- 2-Phospho-D-glycerate <=> 3-Phosphoglycerate in the cytosol. 2-Phospho-D-glycerate 2,3-phosphomutase (EC 5.4.2.12), encoded by MAGs_co_5657_fna1_81863_83380.
- ATP + Sedoheptulose7-phosphate => ADP + H+ + Sedoheptulose 1,7-bisphosphate in the cytosol. ATP:Sedoheptulose 7-phosphate 1-phosphotransferase (EC 2.7.1.11), encoded by MAGs_co_5657_fna1_179265_180326.
- CTP + Sedoheptulose7-phosphate => H+ + CDP + Sedoheptulose 1,7-bisphosphate in the cytosol. CTP:Sedoheptulose 7-phosphate 1-phosphotransferase (EC 2.7.1.11), encoded by MAGs_co_5657_fna1_179265_180326.
- UTP + Sedoheptulose7-phosphate => H+ + UDP + Sedoheptulose 1,7-bisphosphate in the cytosol. UTP:Sedoheptulose 7-phosphate 1-phosphotransferase (EC 2.7.1.11), encoded by MAGs_co_5657_fna1_179265_180326.
- ITP + Sedoheptulose7-phosphate => H+ + IDP + Sedoheptulose 1,7-bisphosphate in the cytosol. ITP:Sedoheptulose 7-phosphate 1-phosphotransferase (EC 2.7.1.11), encoded by MAGs_co_5657_fna1_179265_180326.
- D-glucose-6-phosphate <=> beta-D-Glucose 6-phosphate in the cytosol. alpha-D-Glucose 6-phosphate ketol-isomerase (EC 5.3.1.9), encoded by MAGs_co_5657_fna3_110537_108996.
- ATP + D-Tagatose 6-phosphate => ADP + H+ + D-Tagatose 1,6-biphosphate in the cytosol. ATP:D-tagatose-6-phosphate 1-phosphotransferase (EC 2.7.1.11), encoded by MAGs_co_5657_fna1_179265_180326.
- CTP + D-Tagatose 6-phosphate => H+ + CDP + D-Tagatose 1,6-biphosphate in the cytosol. CTP:D-Tagatose 6-phosphate 1-phosphotransferase (EC 2.7.1.11), encoded by MAGs_co_5657_fna1_179265_180326.
- UTP + D-Tagatose 6-phosphate => H+ + UDP + D-Tagatose 1,6-biphosphate in the cytosol. UTP:D-Tagatose 6-phosphate 1-phosphotransferase (EC 2.7.1.11), encoded by MAGs_co_5657_fna1_179265_180326.
- ITP + D-Tagatose 6-phosphate => H+ + IDP + D-Tagatose 1,6-biphosphate in the cytosol. ITP:D-Tagatose 6-phosphate 1-phosphotransferase (EC 2.7.1.11), encoded by MAGs_co_5657_fna1_179265_180326.
- 3-Phospho-D-erythronate <=> H2O + Phosphoenol-4-deoxy-3-tetrulosonate in the cytosol. 3-Phospho-D-erythronate hydro-lyase (EC 4.2.1.11), encoded by MAGs_co_5657_fna1_125527_126801.
- 6-O-phosphonato-alpha-D-glucopyranose <=> 6-O-phosphonato-beta-D-fructofuranose in the cytosol. alpha-D-Glucose 6-phosphate ketol-isomerase (EC 5.3.1.9), encoded by MAGs_co_5657_fna3_110537_108996.
- CTP + 6-O-phosphonato-beta-D-fructofuranose => H+ + CDP + 1,6-di-O-phosphonato-beta-D-fructofuranose in the cytosol. CTP:D-fructose-6-phosphate 1-phosphotransferase (EC 2.7.1.11), encoded by MAGs_co_5657_fna1_179265_180326.
- UTP + 6-O-phosphonato-beta-D-fructofuranose => H+ + UDP + 1,6-di-O-phosphonato-beta-D-fructofuranose in the cytosol. UTP:D-fructose-6-phosphate 1-phosphotransferase (EC 2.7.1.11), encoded by MAGs_co_5657_fna1_179265_180326.
- ITP + 6-O-phosphonato-beta-D-fructofuranose => H+ + IDP + 1,6-di-O-phosphonato-beta-D-fructofuranose in the cytosol. ITP:D-fructose-6-phosphate 1-phosphotransferase (EC 2.7.1.11), encoded by MAGs_co_5657_fna1_179265_180326.
- ATP + 6-O-phosphonato-beta-D-fructofuranose => ADP + H+ + 1,6-di-O-phosphonato-beta-D-fructofuranose in the cytosol. ATP:D-fructose-6-phosphate 1-phosphotransferase (EC 2.7.1.11), encoded by MAGs_co_5657_fna1_179265_180326.

Subsystem: glycolysis I (from glucose 6-phosphate)